AGORA2 Staphylococcus aureus M0216, a genome-scale metabolic model of Staphylococcus aureus M0216: subsystems with one or two reactions

Polycyclic aromatic hydrocarbon degradation
- 1-Hydroxy-2-naphthoate + 2 proton + Nicotinamide adenine dinucleotide - reduced + O2 -> 1,2-Naphthalenediol + Carbon dioxide + Water + Nicotinamide adenine dinucleotide in the cytosol. Salicylate hydroxylase (EC 1.14.13.1), encoded by UGG_RS12995.
- proton + Nicotinamide adenine dinucleotide - reduced + O2 + Salicylic acid, o-Hydroxybenzoic acid -> Catechol + Carbon dioxide + Water + Nicotinamide adenine dinucleotide in the cytosol. salicylate,NADH:oxygen oxidoreductase (1-hydroxylating, decarboxylating) (EC 1.14.13.1), encoded by UGG_RS12995.

Benzoate degradation
- 2-Hydroxymuconate <-> 4-Oxalocrotonate in the cytosol. 4-oxalocrotonate tautomerase (EC 5.3.2.6), encoded by UGG_RS08140.

Vitamin B6 metabolism
- Water + O-Phospho-4-hydroxy-L-threonine -> 4-Hydroxy-L-threonine + hydrogenphosphate in the cytosol. 4-Hydroxy-L-threonine synthase (EC 4.2.3.1), encoded by UGG_RS07980.
- Glyceraldehyde 3-phosphate + L-glutamine + D-ribulose 5-phosphate(2-) -> L-glutamate + 3 Water + proton + hydrogenphosphate + Pyridoxal 5-phosphate in the cytosol. Pyridoxine biosynthesis glutamine amidotransferase (EC 2.4.2.-), encoded by UGG_RS04055 or UGG_RS04050.

Aminobenzoate degradation
- 4-nitrophenyl phosphate(2-) + Water -> proton + hydrogenphosphate + 4-Hydroxynitrobenzene, p-Nitrophenol in the cytosol. 4-Nitrophenyl phosphate phosphohydrolase (EC 3.1.3.1, 3.1.3.2, 3.1.3.41), encoded by UGG_RS14575.
- Benzamide + Water -> benzoate + Ammonium in the cytosol. Acylamide aminohydrolase (EC 3.5.1.4), encoded by UGG_RS11650.

Methane metabolism
- formaldehyde + D-ribulose 5-phosphate(2-) <-> D-arabino-6-Phospho-hex-3-ulose in the cytosol. D-arabino-3-Hexulose 6-phosphate formaldehyde-lyase (EC 4.1.2.43), encoded by UGG_RS04305.
- D-arabino-6-Phospho-hex-3-ulose <-> D-Fructose 6-phosphate in the cytosol. 6-phospho-3-hexuloisomerase (EC 5.3.1.27), encoded by UGG_RS04310.

Oxidative phosphorylation
- 4 proton [cytosol] + 0.5 O2 [cytosol] + Ubiquinol-8 [cytosol] -> Water [cytosol] + 4 proton [extracellular space] + Ubiquinone-8 [cytosol]. Cytochrome Cbb3 oxidase (Ubiquinol) (EC 1.10.3.10), encoded by 1158516.3.519_10.peg or 1158516.3.520_9.peg or 1158516.3.521_11.peg or 1158516.3.522_12.peg.
- Water + Diphosphate -> proton + 2 hydrogenphosphate in the cytosol. Inorganic Diphosphatase (EC 3.6.1.1), encoded by UGG_RS11210.

tRNA Charging
- L-Glutamyl-tRNA(Glu) + proton + Nicotinamide adenine dinucleotide phosphate - reduced -> L-Glutamate 1-semialdehyde + Nicotinamide adenine dinucleotide phosphate + tRNA (Glu) in the cytosol. glutamyl-tRNA reductase (EC 1.2.1.70), encoded by UGG_RS09635.
- ATP + L-glutamate + tRNA (Glu) -> AMP + L-Glutamyl-tRNA(Glu) + Diphosphate in the cytosol. Glutamyl-tRNA synthetase (EC 6.1.1.17), encoded by UGG_RS04095.

Miscellaneous
- Carbon dioxide + Water <-> proton + Bicarbonate in the cytosol. Carboxylic Acid Dissociation (EC 4.2.1.1), no gene assigned.

Selenoamino acid metabolism
- Water + selenomethionine <-> 2-Oxobutanoate + Methaneselenol + Ammonium in the cytosol. Cystathionine Gamma-Lyase (EC 4.4.1.1), encoded by 1158516.3.2610.peg.

Biosynthesis of siderophore group nonribosomal peptides
- Water + Isochorismate -> 2,3-Dihydro-2,3-dihydroxybenzoate + Pyruvate in the cytosol. isochorismatase (EC 3.3.2.1), encoded by UGG_RS14665.

Nitrogen metabolism
- Nicotinamide adenine dinucleotide - reduced + 2 Nitric oxide + 2 O2 -> proton + Nicotinamide adenine dinucleotide + 2 Nitrate in the cytosol. nitric oxide dioxygenase (EC 1.14.12.17), encoded by 1158516.3.2416_88.peg.
- Nicotinamide adenine dinucleotide phosphate - reduced + 2 Nitric oxide + 2 O2 -> proton + Nicotinamide adenine dinucleotide phosphate + 2 Nitrate in the cytosol. nitric oxide dioxygenase (EC 1.14.12.17), encoded by 1158516.3.2416_88.peg.

Lipoate metabolism
- ATP + Lipoate <-> lipoyl-AMP(1-) + Diphosphate in the cytosol. RE1944 (EC 2.3.1.65), encoded by UGG_RS06480 or UGG_RS16545.

Sulfur metabolism
- 5 proton + 3 Nicotinamide adenine dinucleotide phosphate - reduced + Sulfite -> 3 Water + Hydrogen sulfide + 3 Nicotinamide adenine dinucleotide phosphate in the cytosol. sulfite reductase (NADPH2) (EC 1.8.1.2), encoded by 1158516.3.2096_15.peg.
- proton + Nicotinamide adenine dinucleotide phosphate - reduced + Oxidized thioredoxin <-> Nicotinamide adenine dinucleotide phosphate + Reduced thioredoxin in the cytosol. Thioredoxin reductase (EC 1.8.1.9), encoded by UGG_RS13330 or UGG_RS08700 or UGG_RS05250.

Others
- Water + Peptide-L-methionine + Oxidized thioredoxin <-> Peptide-L-methionine (R)-S-oxide + Reduced thioredoxin in the cytosol. Peptide-methionine thioredoxin-disulfide S-oxidoreductase, encoded by UGG_RS08435.